One subsystem of The Consensus Genome-Scale Metabolic Model of Yeast (hongzhonglu/digital_cell_course), a genome-scale metabolic model of Saccharomyces cerevisiae S288C: 28 reactions and 1 gene.

- ADP [peroxisome] + ATP [cytoplasm] + H+ [peroxisome] -> ADP [cytoplasm] + ATP [peroxisome] + H+ [cytoplasm]. ADP/ATP transporter, encoded by ANT1 [YPR128C]. MetaNetX MNXR96139.
- AMP [peroxisome] + ATP [cytoplasm] + H+ [peroxisome] -> AMP [cytoplasm] + ATP [peroxisome] + H+ [cytoplasm]. AMP/ATP transporter, encoded by ANT1 [YPR128C]. MetaNetX MNXR96125.
- 4-hydroxy-2-oxoglutarate [cytoplasm] <-> 4-hydroxy-2-oxoglutarate [peroxisome]. 4-hydroxy-2-oxoglutarate transport, no gene assigned. MetaNetX MNXR95001.
- O-acetylcarnitine [peroxisome] -> O-acetylcarnitine [cytoplasm]. acetylcarnitine transport, no gene assigned. MetaNetX MNXR95412.
- 2-oxoglutarate [cytoplasm] <-> 2-oxoglutarate [peroxisome]. AKG transporter, peroxisome, no gene assigned. MetaNetX MNXR95663.
- L-aspartate [cytoplasm] + L-glutamate [peroxisome] <-> L-aspartate [peroxisome] + L-glutamate [cytoplasm]. aspartate-glutamate transporter, no gene assigned. MetaNetX MNXR96083.
- (R)-carnitine [cytoplasm] -> (R)-carnitine [peroxisome]. carnitine transport, no gene assigned. MetaNetX MNXR96906.
- (R)-carnitine [cytoplasm] + O-acetylcarnitine [peroxisome] -> (R)-carnitine [peroxisome] + O-acetylcarnitine [cytoplasm]. carnitine-acetylcarnitine carrier, no gene assigned. MetaNetX MNXR96898.
- CO2 [cytoplasm] <-> CO2 [peroxisome]. CO2 transport, no gene assigned. MetaNetX MNXR96810.
- CoA [peroxisome] <-> CoA [cytoplasm]. coenzyme A transport, no gene assigned. MetaNetX MNXR96815.
- diphosphate [cytoplasm] <-> diphosphate [peroxisome]. diphosphate transport, no gene assigned. MetaNetX MNXR103112.
- octanoate [cytoplasm] <-> octanoate [peroxisome]. fatty acid transport, no gene assigned. MetaNetX MNXR99126.
- glyoxylate [cytoplasm] <-> glyoxylate [peroxisome]. glyoxylate transport, no gene assigned. MetaNetX MNXR100306.
- H+ [cytoplasm] <-> H+ [peroxisome]. H+ diffusion, no gene assigned. MetaNetX MNXR100765.
- erythro-4-hydroxy-L-glutamic acid [cytoplasm] <-> erythro-4-hydroxy-L-glutamic acid [peroxisome]. L-erythro-4-hydroxyglutamate transport, no gene assigned. MetaNetX MNXR97841.
- NMN [cytoplasm] <-> NMN [peroxisome]. NMN transport, no gene assigned. MetaNetX MNXR101972.
- oxygen [cytoplasm] <-> oxygen [peroxisome]. O2 transport, no gene assigned. MetaNetX MNXR102090.
- TRX1 disulphide [cytoplasm] <-> TRX1 disulphide [peroxisome]. oxidized thioredoxin transport, no gene assigned. MetaNetX MNXR104921.
- TRX1 [cytoplasm] <-> TRX1 [peroxisome]. reduced thioredoxin transport, no gene assigned.
- L-tyrosine [cytoplasm] <-> L-tyrosine [peroxisome]. tyrosine transport, no gene assigned. MetaNetX MNXR105002.
- H2O [cytoplasm] <-> H2O [peroxisome]. water diffusion, no gene assigned. MetaNetX MNXR98641.
- butyrate [cytoplasm] <-> butyrate [peroxisome]. butyrate (n-C4:0) transport, cytoplasm-peroxisome, no gene assigned.
- hexanoate [cytoplasm] <-> hexanoate [peroxisome]. hexanoate (n-C6:0) transport, cytoplasm-peroxisome, no gene assigned. MetaNetX MNXR100750.
- 3-(4-hydroxyphenyl)pyruvate [cytoplasm] + H+ [cytoplasm] <-> 3-(4-hydroxyphenyl)pyruvate [peroxisome] + H+ [peroxisome]. 3-(4-hydroxyphenyl)pyruvate transport, no gene assigned. MetaNetX MNXR94845. added after Gapfilling (PR #185); seed:rxn09802; unknown transporter
- propionate [peroxisome] <-> propionate [cytoplasm]. propionate transport, cytosol, no gene assigned. added for FA ester pathways (PR #190)
- citrate [cytoplasm] + isocitrate [peroxisome] <-> citrate [peroxisome] + isocitrate [cytoplasm]. citrate/isocitrate antiport, no gene assigned. MetaNetX MNXR96755.
- (S)-malate [cytoplasm] + citrate [peroxisome] <-> (S)-malate [peroxisome] + citrate [cytoplasm]. citrate/malate antiport, no gene assigned. MetaNetX MNXR96753.
- (S)-malate [peroxisome] + oxaloacetate [cytoplasm] <-> (S)-malate [cytoplasm] + oxaloacetate [peroxisome]. malate/oxaloacetate shuttle, no gene assigned. MetaNetX MNXR101346.

Subsystem: Transport [c, p]